AGORA2 Streptococcus agalactiae GB00893: O-glycan degradation
Organism: Streptococcus agalactiae GB00893
4 reactions and 1 gene.

reaction | equation | compartment | EC | gene rule | PMID
GD1b synthase | CMP-N-acetyl-beta-neuraminate(2-) + ganglioside GM1 <-> CMP + GD1b + proton | cytosol | - | SAG0348_RS114295 | -
GD2 synthase | N-Acetyl-D-galactosaminyl-1,4-beta-N-acetylneuraminyl-2,3-alpha-D- galactosyl-1,4-beta-D-glucosylceramide + CMP-N-acetyl-beta-neuraminate(2-) <-> CMP + GD2 + proton | cytosol | - | SAG0348_RS114295 | -
GQ1 synthase | CMP-N-acetyl-beta-neuraminate(2-) + GT1a <-> CMP + GQ1 + proton | cytosol | - | SAG0348_RS114295 | -
GT1b synthase | CMP-N-acetyl-beta-neuraminate(2-) + N-acetylneuraminosyl-D-galactosyl-N-acetyl-D-galactosaminyl-(N-acetylneuraminosyl)-D-galactosyl-D-glucosylceramide dianion <-> CMP + GT1b + proton | cytosol | - | SAG0348_RS114295 | -